426430.24 (emmamglass/PATHGENN): Inositol phosphate metabolism
Organism: Staphylococcus aureus subsp. aureus str. Newman
3 reactions and 4 genes.
The model file names no subsystems; reactions are grouped by the subsystem or pathway that their identifiers have in BiGG, VMH, KEGG or MetaCyc, so a group may be only a fragment of its pathway.
Identifiers like muh:HYN43_022425 are KEGG genes, often of other species, which seem to stand in for this genome's matching genes.

reaction | equation | compartment | EC | gene rule | PMID
rxn16798_c: D-Chiro-Inositol:Nad+ Oxidoreductase | (+)-chiro-inositol + NAD <=> (2R,3R,4S,5S,6R)-2,3,4,5,6-pentahydroxycyclohexanone + NADH + H+ | cytosol | 1.1.1.18, 1.1.1.369 | muh:HYN43_022425 or pswu:SY83_02090 | -
rxn30897_c: 1D-myo-Inositol 1-phosphate phosphohydrolase | Inositol 1-phosphate + H2O => Phosphate + L-Inositol | cytosol | 3.1.3.25 | sac:SACOL1116 or sav:SAV2311 | -
rxn28169_c: 1D-myo-Inositol 4-phosphate phosphohydrolase | Inositol 4-phosphate + H2O => Phosphate + L-Inositol | cytosol | 3.1.3.25 | sac:SACOL1116 or sav:SAV2311 | -

Genes: muh:HYN43_022425, pswu:SY83_02090, sac:SACOL1116, sav:SAV2311